Riboflavin metabolism in an organism or community that the file does not name
Subsystem of HOT1A3_Union_nogap_model_SEED_model (wosnat/HOT1A3-model), a genome-scale metabolic model of an organism or community that the file does not name. It holds 12 reactions and 12 genes.
The model file names no subsystems; reactions are grouped by the subsystem or pathway that their identifiers have in BiGG, VMH, KEGG or MetaCyc, so a group may be only a fragment of its pathway.

1. D ribulose 5 phosphate formate lyase L 3 4 dihydroxybutan 2 one 4 phosphate forming (rxn05040_c0), EC 4.1.99.12
   D-Ribulose5-phosphate => Formate + H+ + 3-4-dihydroxy-2-butanone4-phosphate  (cytosol_0)
   Genes: ACZ81_RS00760 or ACZ81_RS13030

2. 5 amino 6 D ribitylaminouracil butanedionetransferase (rxn03080_c0), EC 2.5.1.78
   4--1-D-Ribitylamino-5-aminouracil + 3-4-dihydroxy-2-butanone4-phosphate => 2 H2O + Phosphate + H+ + 6-7-Dimethyl-8--1-D-ribityllumazine  (cytosol_0)
   Genes: ACZ81_RS13025

3. 6 7 Dimethyl 8 1 D ribityllumazine 6 7 dimethyl 8 1 D ribityllumazine 2 3 butanediyltransferase (rxn00048_c0), EC 2.5.1.9
   H+ + 2 6-7-Dimethyl-8--1-D-ribityllumazine => Riboflavin + 4--1-D-Ribitylamino-5-aminouracil  (cytosol_0)
   Genes: ACZ81_RS13035

4. ATP:riboflavin 5'-phosphotransferase (rxn00392_c0), EC 2.7.1.26
   ATP + Riboflavin <=> ADP + FMN + H+  (cytosol_0)
   Genes: ACZ81_RS13260

5. ATP:FMN adenylyltransferase (rxn00122_c0), EC 2.7.7.2
   ATP + FMN => PPi + FAD  (cytosol_0)
   Genes: ACZ81_RS13260

6. Riboflavin-5-phosphate phosphohydrolase (acid optimum) (rxn00391_c0), EC 3.1.3.-, 3.1.3.102, 3.1.3.2
   H2O + FMN => Phosphate + Riboflavin  (cytosol_0)
   Genes: ACZ81_RS00825 or ACZ81_RS15125

7. FAD nucleotidohydrolase (rxn00121_c0), EC 3.6.1.18, 3.6.1.9
   H2O + FAD <=> AMP + FMN + 2 H+  (cytosol_0)
   Genes: ACZ81_RS03565 or ACZ81_RS01140

8. GTP 7 8 8 9 dihydrolase diphosphate forming (rxn00300_c0), EC 3.5.4.25
   3 H2O + GTP => PPi + Formate + 3 H+ + 2,5-Diamino-6-(5'-phosphoribosylamino)-4-pyrimidineone  (cytosol_0)
   Genes: ACZ81_RS00760 or ACZ81_RS13030

9. 2 5 Diamino 6 hydroxy 4 5 phosphoribosylamino pyrimidine 2 aminohydrolase (rxn02475_c0), EC 3.5.4.26
   H2O + H+ + 2,5-Diamino-6-(5'-phosphoribosylamino)-4-pyrimidineone => NH3 + 5-Amino-6--5-phosphoribosylaminouracil  (cytosol_0)
   Genes: ACZ81_RS07780 or ACZ81_RS13040

10. 5-amino-6-(5-phosphoribitylamino)uracil:NADP+ 1'-oxidoreductase (rxn02474_c0), EC 1.1.1.193
   NADP + 5-Amino-6--5-phosphoribitylaminouracil <=> NADPH + H+ + 5-Amino-6--5-phosphoribosylaminouracil  (cytosol_0)
   Genes: ACZ81_RS13040

11. 2,5-diamino-6-ribitylamino-4(3H)-pyrimidinone 5'-phosphate deaminase (rxn10506_c0), EC 3.5.4.-
   H2O + H+ + 2,5-diamino-6-ribitylamino-4(3H)-pyrimidinone 5'-phosphate => NH3 + 5-Amino-6--5-phosphoribitylaminouracil  (cytosol_0)
   Genes: ACZ81_RS13040

12. pyrimidine phosphatase (rxn05039_c0), EC 3.1.3.-, 3.1.3.104
   H2O + 5-Amino-6--5-phosphoribitylaminouracil => Phosphate + 4--1-D-Ribitylamino-5-aminouracil  (cytosol_0)
   Genes: ACZ81_RS00825 or ACZ81_RS15125 or ACZ81_RS09440

Genes: ACZ81_RS00760, ACZ81_RS13030, ACZ81_RS13260, ACZ81_RS00825, ACZ81_RS15125, ACZ81_RS09440, ACZ81_RS13025, ACZ81_RS13035, ACZ81_RS07780, ACZ81_RS13040, ACZ81_RS03565, ACZ81_RS01140